Triacylglycerol Degradation TG(20:1(11Z)/16:0/20:1(11Z)) (SMP0013625, PW014489)

Organism: Arabidopsis thaliana
Category: Metabolite Pathway / Metabolic

Summary:
In higher plants, the primary seed storage reserve is triacylglycerol rather than carbohydrates. Thus, triacylglycerol degradation is an important pathway from which plants obtain energy for growth. First, triacylglycerol lipase, an enzyme localized to the oil body (storage vacuole) membrane, catalyzes the conversion of a triglyceride into a 1,2-diglyceride. Second, the predicted enzyme diglyceride lipase (coloured orange in the image) is theorized to catalyze the conversion of a 1,2-diglyceride iinto a 2-acylglycerol. Third, a 2-acylglycerol is spontaneously converted into a 1-monoglyceride. Fourth, acylhydrolase catalyzes the conversion of a 1-monoglyceride into glycerol. Fifth, glycerol kinase catalyzes the conversion of glycerol into glycerol 3-phosphate. Sixth, glycerol-3-phosphate dehydrogenase (coloured dark green in the image), localized to the mitochondrial inner membrane, catalyzes the conversion of glycerol 3-phosphate into glycerone phosphate.

Reactions and transport:
1. Water + TG(20:1(11Z)/16:0/20:1(11Z)) => Hydrogen Ion + DG(20:1(11Z)/16:0/0:0) + 11Z-Eicosenoic acid; catalysed by triacylglycerol lipase (SDP1); EC 3.1.1.3
2. Water + DG(20:1(11Z)/16:0/0:0) => Hydrogen Ion + MG(0:0/16:0/0:0) + 11Z-Eicosenoic acid; catalysed by diglyceride lipase (?); EC 3.1.1.34/3.1.1.79
3. MG(0:0/16:0/0:0) => MG(16:0/0:0/0:0); spontaneous
4. Water + MG(16:0/0:0/0:0) => Glycerol + Palmitic acid + Hydrogen Ion; catalysed by acylhydrolase (DSEL); EC 3.1.1.23
5. Glycerol + Adenosine triphosphate <=> Adenosine diphosphate + Hydrogen Ion + Glycerol 3-phosphate; catalysed by glycerol kinase (NHO1); EC 2.7.1.30
6. Transport: Glycerol 3-phosphate [Cytosol] => Glycerol 3-phosphate [Mitochondrial Inner Membrane]; transporter: glycerol 3-phosphate transporter (?)
7. Glycerol 3-phosphate + an electron-transfer quinone => Glycerone phosphate + electron-transfer quinol; catalysed by glycerol-3-phosphate dehydrogenase (SDP6); EC 1.1.5.3

Linked pathways:
diacylglycerol and triacylglycerol biosynthesis via TG(20:1(11Z)/16:0/20:1(11Z))

Proteins:
glycerol kinase (NHO1, Q9M8L4); acylhydrolase (DSEL, O49523); glycerol 3-phosphate transporter (?, Z0Z000); glycerol-3-phosphate dehydrogenase (SDP6, Q9SS48); diglyceride lipase (?, Z0Z000); triacylglycerol lipase (SDP1, Q9LZA6)

Metabolites:
11Z-Eicosenoic acid; Adenosine diphosphate; Adenosine triphosphate; DG(20:1(11Z)/16:0/0:0); Glycerol; Glycerol 3-phosphate; Glycerone phosphate; Hydrogen Ion; MG(0:0/16:0/0:0); MG(16:0/0:0/0:0); Palmitic acid; TG(20:1(11Z)/16:0/20:1(11Z)); Water; an electron-transfer quinone; electron-transfer quinol

References:
PMID 22303259, PMID 21477884, PMID 14756771, PMID 12586344, PMID 11130712, PMID 27862469, PMID 11130713